Path2Models BMID000000142595: Benzoate degradation
Organism: Streptococcus dysgalactiae subsp. equisimilis (strain ATCC 12394 / D166B)
4 reactions and 4 genes.
The model assigns no subsystems; reactions are grouped by the KEGG pathway of their KEGG reaction, so a group may be only a fragment of its pathway. Arrows are two-way because the pipeline did not curate directions.

reaction | equation | compartment | EC | gene rule | PMID
Acetyl-CoA:acetyl-CoA C-acetyltransferase | CoA + acetoacetyl-CoA(4-) ⇌ 2 acetyl-CoA(4-) | intracellular | 2.3.1.16, 2.3.1.9 | SDE12394_08505 | -
acetaldehyde:NAD+ oxidoreductase (CoA-acetylating) | H(+) + NADH(2-) + acetyl-CoA(4-) ⇌ CoA + acetaldehyde + NAD(+) | intracellular | 1.2.1.10 | SDE12394_00225 | -
(S)-3-Hydroxybutanoyl-CoA:NADP+ oxidoreductase | H(+) + acetoacetyl-CoA(4-) + NADPH ⇌ (S)-3-hydroxybutanoyl-CoA(4-) + NADP(+) | intracellular | 1.1.1.157, 1.1.1.35 | SDE12394_08340 | -
R03966 | (3E)-2-oxohex-3-enedioate ⇌ (3E)-2-oxohex-3-enedioate | intracellular | 5.3.2.-, 5.3.2.6 | SDE12394_05065 | -

Genes: SDE12394_08505, SDE12394_05065, SDE12394_00225, SDE12394_08340